De Novo Triacylglycerol Biosynthesis TG(18:0/22:0/22:5(7Z,10Z,13Z,16Z,19Z)) (SMP0074809, PW075825)

Organism: Bos taurus
Category: Metabolic

Description
A triglyceride (TG, triacylglycerol, TAG, or triacylglyceride) is an ester derived from glycerol and three fatty acids. Triglycerides are the main constituents of body fat in humans and other animals, as well as vegetable fat. They are also present in the blood to enable the bidirectional transference of adipose fat and blood glucose from the liver, and are a major component of human skin oils (Wikipedia). De novo biosynthesis of triglycerides is also known as the phosphatidic acid pathway, and it is mainly associated with the liver and adipose tissue. All membrane-localized enzymes are coloured dark green in the image. First, dihydroxyacetone phosphate (or glycerone phosphate) from glycolysis is used by the cytosolic enzyme glycerol-3-phosphate dehydrogenase [NAD(+)] to synthesize sn-glycerol 3-phosphate. Second, the mitochondrial outer membrane enzyme glycerol-3-phosphate acyltransferase esterifies an acyl-group to the sn-1 position of sn-glycerol 3-phosphate to form 1-acyl-sn-glycerol 3-phosphate (lysophosphatidic acid or LPA). The next three steps are localized to the endoplasmic reticulum membrane. The enzyme 1-acyl-sn-glycerol-3-phosphate acyltransferase converts LPA into phosphatidic acid (1,2-diacyl-sn-glycerol 3-phosphate) by esterifying an acyl-group to the sn-2 position of the glycerol backbone. Next, magnesium-dependent phosphatidate phosphatase catalyzes the conversion of phosphatidic acid into diacylglycerol. Last, the enzyme diacylglycerol O-acyltransferase synthesizes triacylglycerol from diacylglycerol and a fatty acyl-CoA.

Steps
1. NADH + Dihydroxyacetone phosphate + Hydrogen Ion => NAD + Glycerol 3-phosphate; catalysed by Glycerol-3-phosphate dehydrogenase [NAD(+)], cytoplasmic (GPD1)
2. Stearoyl-CoA + Glycerol 3-phosphate => Coenzyme A + LPA(18:0/0:0); catalysed by Dihydroxyacetone phosphate acyltransferase (GNPAT)
3. Transport: LPA(18:0/0:0) [Mitochondrial Outer Membrane] => LPA(18:0/0:0) [Endoplasmic Reticulum Membrane]
4. LPA(18:0/0:0) + Docosanoyl-CoA => Coenzyme A + PA(18:0/22:0); catalysed by 1-acyl-sn-glycerol-3-phosphate acyltransferase alpha (AGPAT1)
5. Water + PA(18:0/22:0) => DG(18:0/22:0/0:0) + Phosphate; catalysed by Lipin 1 (LPIN1)
6. Clupanodonoyl-CoA + DG(18:0/22:0/0:0) => Coenzyme A + TG(18:0/22:0/22:5(7Z,10Z,13Z,16Z,19Z)); catalysed by Diacylglycerol O-acyltransferase 1 (DGAT1)

Linked pathways
Glycolysis via Dihydroxyacetone phosphate

Proteins
Glycerol-3-phosphate dehydrogenase [NAD(+)], cytoplasmic (GPD1, Q5EA88); Dihydroxyacetone phosphate acyltransferase (GNPAT, A4IF87); Lipin 1 (LPIN1, E1BPE8); Diacylglycerol O-acyltransferase 1 (DGAT1, Q8MK44); 1-acyl-sn-glycerol-3-phosphate acyltransferase alpha (AGPAT1, Q95JH2)

Metabolites
Clupanodonoyl-CoA; Coenzyme A; DG(18:0/22:0/0:0); Dihydroxyacetone phosphate; Docosanoyl-CoA; Glycerol 3-phosphate; Hydrogen Ion; LPA(18:0/0:0); NAD; NADH; PA(18:0/22:0); Phosphate; Stearoyl-CoA; TG(18:0/22:0/22:5(7Z,10Z,13Z,16Z,19Z)); Water